Pathway: Pyruvate metabolism - Wolbachia endosymbiont of Corcyra cephalonica
KEGG pathway wee00620
Organism: Wolbachia endosymbiont of Corcyra cephalonica (Prokaryotes > Bacteria > Alphaproteobacteria > Wolbachia)
Projected from a reference pathway through KEGG orthologs, so not all of it need apply to this organism.
Class: Metabolism > Carbohydrate metabolism

Pyruvate oxidation, pyruvate => acetyl-CoA (module M00307, complete in this genome):
Step 1: Pyruvate + Thiamin diphosphate => 2-(alpha-Hydroxyethyl)thiamine diphosphate. Pyruvate + Thiamin diphosphate <=> 2-(alpha-Hydroxyethyl)thiamine diphosphate + CO2 (R00014, EC 1.2.4.1). Catalysed by pyruvate dehydrogenase E1 component subunit alpha: pdhA (LOK48_00210); pyruvate dehydrogenase E1 component subunit beta: LOK48_01195.
Step 2: 2-(alpha-Hydroxyethyl)thiamine diphosphate + Enzyme N6-(lipoyl)lysine <=> [Dihydrolipoyllysine-residue acetyltransferase] S-acetyldihydrolipoyllysine + Thiamin diphosphate (R03270, EC 1.2.4.1). Catalysed by pyruvate dehydrogenase E1 component subunit alpha: pdhA; pyruvate dehydrogenase E1 component subunit beta: LOK48_01195.
Step 3: [Dihydrolipoyllysine-residue acetyltransferase] S-acetyldihydrolipoyllysine <=> Acetyl-CoA + Enzyme N6-(dihydrolipoyl)lysine. Acetyl-CoA + Enzyme N6-(dihydrolipoyl)lysine <=> CoA + [Dihydrolipoyllysine-residue acetyltransferase] S-acetyldihydrolipoyllysine (R02569, EC 2.3.1.12). Catalysed by pyruvate dehydrogenase E2 component (dihydrolipoyllysine-residue acetyltransferase): LOK48_03710.
* Alternative to steps 1-3: Pyruvate => Acetyl-CoA. Pyruvate + CoA + NAD+ <=> Acetyl-CoA + CO2 + NADH + H+ (R00209, EC 1.2.1.104). Catalysed by pyruvate dehydrogenase E1 component subunit alpha: pdhA; pyruvate dehydrogenase E1 component subunit beta: LOK48_01195; dihydrolipoyl dehydrogenase: lpdA (LOK48_00190), lpdA (LOK48_04955); pyruvate dehydrogenase E2 component (dihydrolipoyllysine-residue acetyltransferase): LOK48_03710.
Step 4: Enzyme N6-(dihydrolipoyl)lysine <=> Enzyme N6-(lipoyl)lysine. Enzyme N6-(dihydrolipoyl)lysine + NAD+ <=> Enzyme N6-(lipoyl)lysine + NADH + H+ (R07618, EC 1.8.1.4). Catalysed by dihydrolipoyl dehydrogenase: lpdA.

CAM (Crassulacean acid metabolism), light (module M00169, complete in this genome):
Step 1: (S)-Malate <=> Pyruvate + CO2. (S)-Malate + NADP+ <=> Pyruvate + CO2 + NADPH + H+ (R00216, EC 1.1.1.40). Catalysed by malate dehydrogenase (oxaloacetate-decarboxylating)(NADP+): LOK48_01510.
Step 2: Pyruvate <=> Phosphoenolpyruvate. ATP + Pyruvate + Orthophosphate <=> AMP + Phosphoenolpyruvate + Diphosphate (R00206, EC 2.7.9.1). Catalysed by pyruvate, orthophosphate dikinase: ppdK (LOK48_01545).

Further reactions:
* Oxaloacetate <=> (S)-Malate. (S)-Malate + NAD+ <=> Oxaloacetate + NADH + H+ (R00342, EC 1.1.1.37). Catalysed by malate dehydrogenase: mdh (LOK48_05150).
* (S)-Malate <=> Fumarate. (S)-Malate <=> Fumarate + H2O (R01082, EC 4.2.1.2). Catalysed by fumarate hydratase, class II: fumC (LOK48_01015).

Compounds on the reference map, across all species:
Pyruvate; Acetyl-CoA; Acetate; Oxaloacetate; Succinate; Formate; Thiamin diphosphate; Phosphoenolpyruvate; Malonyl-CoA; Acetaldehyde; Fumarate; (S)-Malate; (S)-Lactate; Acetyl phosphate; (R)-Lactate; Acetoacetyl-CoA; (S)-Lactaldehyde; Ethanol; Methylglyoxal; (R)-Lactaldehyde; (R)-2-Hydroxybutane-1,2,4-tricarboxylate; (R)-2-Ethylmalate; alpha-Isopropylmalate; Acetylenedicarboxylate; (R)-S-Lactoylglutathione; 2-Hydroxyethylenedicarboxylate; 2-(alpha-Hydroxyethyl)thiamine diphosphate; Acetyl adenylate; 2-Propylmalate; Enzyme N6-(lipoyl)lysine; Enzyme N6-(dihydrolipoyl)lysine; [Dihydrolipoyllysine-residue acetyltransferase] S-acetyldihydrolipoyllysine

Modules complete in this genome:
* Pyruvate oxidation, pyruvate => acetyl-CoA (M00307)
* CAM (Crassulacean acid metabolism), light (M00169)

Related pathways:
* Glycolysis / Gluconeogenesis; Citrate cycle (TCA cycle); Fatty acid biosynthesis; Alanine, aspartate and glutamate metabolism; Glycine, serine and threonine metabolism; Lysine biosynthesis; Glyoxylate and dicarboxylate metabolism; Propanoate metabolism; Nicotinate and nicotinamide metabolism
